Rhodopseudomonas_palustris_CGA009 (jacksoncomes/CGA009_PHA_Modeling): Carotenoid biosynthesis
Organism: Rhodopseudomonas palustris CGA009
26 reactions and 9 genes.

- 2 trans,trans,cis-Geranylgeranyldiphosphate → H + Diphosphate + Prephytoenediphosphate in the cytosol. Geranylgeranyl-diphosphategeranylgeranyl-diphosphate (EC 2.5.1.32), encoded by (RPA1513) or (RPA2828) or (RPA3742) or (RPA3743).
- Prephytoenediphosphate → H + Phytoene + Diphosphate in the cytosol. prephytoene diphosphategeranylgeranyl-diphosphate (EC 2.5.1.32), encoded by (RPA1513) or (RPA2828) or (RPA3742) or (RPA3743).
- Prephytoenediphosphate → 15-cis-Phytoene + H + Diphosphate in the cytosol. prephytoene diphosphategeranylgeranyl-diphosphate (EC 2.5.1.32), encoded by (RPA1513) or (RPA2828) or (RPA3742).
- 15-cis-Phytoene + NAD ⇌ H + NADH + Phytofluene in the cytosol. 15-cis-phytoene:acceptor oxidoreductase (EC 1.3.99.29, 1.3.99.28, 1.3.99.31), encoded by RPA1512.
- NAD + Phytofluene ⇌ H + NADH + zeta-Carotene in the cytosol. 15-cis-phytoene:acceptor oxidoreductase (EC 1.3.99.29, 1.3.99.28, 1.3.99.31), encoded by RPA1512.
- H + NADH + Oxygen + zeta-Carotene → 2 H2O + NAD + Neurosporene in the cytosol. zeta-Carotene, hydrogen-donor:oxygen oxidoreductase (EC 1.3.99.29, 1.3.99.28, 1.3.99.31), encoded by RPA1512.
- NAD + Neurosporene → H + Lycopene + NADH in the cytosol. Neurosporene:acceptor oxidoreductase, encoded by gapfilled.
- H2O + Lycopene ⇌ rhodopin in the cytosol. lycopene hydro-lyase (1-hydroxy-1,2-dihydrolycopene-forming) (EC 4.2.1.131), encoded by RPA1517.
- 1,1'-Dihydroxylycopene ⇌ H2O + rhodopin in the cytosol. 1,1'-dihydroxy-1,1',2,2'-tetrahydrolycopene hydro-lyase (1-hydroxy-1,2-dihydrolycopene-forming) (EC 4.2.1.131), encoded by RPA1517.
- FAD + rhodopin ⇌ 3,4-Dehydrorhodopin + FADH2 in the cytosol. 1-hydroxy-1,2-dihydrolycopene:acceptor oxidoreductase (EC 1.3.99.27), encoded by RPA1518.
- 3,4-Dehydrorhodopin + S-Adenosyl-L-methionine ⇌ S-Adenosyl-L-homocysteine + Anhydrorhodovibrin in the cytosol. S-adenosyl-L-methionine:demethylspheroidene O-methyltransferase (EC 2.1.1.210), encoded by RPA1520.
- S-Adenosyl-L-methionine + Chloroxanthin ⇌ S-Adenosyl-L-homocysteine + Methoxyneurosporene in the cytosol. demethylspheroidene O-methyltransferase (EC 2.1.1.210), encoded by RPA1520.
- S-Adenosyl-L-methionine + Demethylspheroidene ⇌ S-Adenosyl-L-homocysteine + Spheroidene in the cytosol. S-adenosyl-L-methionine:demethylspheroidene O-methyltransferase (EC 2.1.1.210), encoded by RPA1520.
- S-Adenosyl-L-methionine + rhodopin ⇌ 3,4-Dihydroanhydrorhodovibrin + S-Adenosyl-L-homocysteine in the cytosol. S-adenosyl-L-methionine:demethylspheroidene O-methyltransferase (EC 2.1.1.210), encoded by RPA1520.
- 3',4'-Dihydrorhodovibrin + S-Adenosyl-L-methionine ⇌ 3,4,3',4'-Tetrahydrospirilloxanthin + S-Adenosyl-L-homocysteine in the cytosol. S-adenosyl-L-methionine:demethylspheroidene O-methyltransferase (EC 2.1.1.210), encoded by RPA1520.
- S-Adenosyl-L-methionine + Hydroxyspirilloxanthin ⇌ S-Adenosyl-L-homocysteine + Spirilloxanthin in the cytosol. S-adenosyl-L-methionine:demethylspheroidene O-methyltransferase (EC 2.1.1.210), encoded by RPA1520.
- 3,4-Dihydroanhydrorhodovibrin + H2O ⇌ 3',4'-Dihydrorhodovibrin in the cytosol. lycopene hydro-lyase (1-hydroxy-1,2-dihydrolycopene-forming) (EC 4.2.1.131), encoded by RPA1517.
- H2O + Spheroidene ⇌ Hydroxyspheroidene in the cytosol. hydroxyneurosporene dehydrogenase (EC 4.2.1.131), encoded by RPA1517.
- Anhydrorhodovibrin + H2O → Rhodovibrin in the cytosol. lycopene hydro-lyase (1-hydroxy-1,2-dihydrolycopene-forming) (EC 4.2.1.131), encoded by RPA1517.
- FAD + Rhodovibrin ⇌ FADH2 + Hydroxyspirilloxanthin in the cytosol. 1-hydroxy-1,2-dihydrolycopene:acceptor oxidoreductase (EC 1.3.99.27), encoded by RPA1518.
- H2O + rhodopin → 4 H + Rhodopinal in the cytosol. rxn07625, no gene assigned.
- D-Glucose6-phosphate + Rhodopinal → Orthophosphate + Rhodopinal glucoside in the cytosol. rxn07634, no gene assigned.
- H2O + Neurosporene ⇌ Chloroxanthin in the cytosol. lycopene hydro-lyase (1-hydroxy-1,2-dihydrolycopene-forming) (EC 4.2.1.131), encoded by RPA1517.
- Chloroxanthin + FAD ⇌ Demethylspheroidene + FADH2 in the cytosol. 1-hydroxy-1,2-dihydrolycopene:acceptor oxidoreductase (EC 1.3.99.27), encoded by RPA1518.
- H + NADH + Neurosporene + Oxygen → 2 H2O + Lycopene + NAD in the cytosol. Neurosporene:acceptor oxidoreductase (EC 1.3.99.26, 1.3.99.31), encoded by RPA1512.
- NAD + zeta-Carotene → H + NADH + Neurosporene in the cytosol. zeta-Carotene: acceptor oxidoreductase, encoded by gapfilled.

Genes: gapfilled, RPA1513, RPA2828, RPA3742, RPA3743, RPA1517, RPA1518, RPA1520, RPA1512